Organism: Homo sapiens
Category: Metabolic

Description:
A triglyceride (TG, triacylglycerol, TAG, or triacylglyceride) is an ester derived from glycerol and three fatty acids. Triglycerides are the main constituents of body fat in humans and other animals, as well as vegetable fat. They are also present in the blood to enable the bidirectional transference of adipose fat and blood glucose from the liver, and are a major component of human skin oils. (Wikipedia) De novo biosynthesis of triglycerides is also known as the phosphatidic acid pathway, and it is mainly associated with the liver and adipose tissue. All membrane-localized enzymes are coloured dark green in the image. First, dihydroxyacetone phosphate (or glycerone phosphate) from glycolysis is used by the cytosolic enzyme glycerol-3-phosphate dehydrogenase [NAD(+)] to synthesize sn-glycerol 3-phosphate. Second, the mitochondrial outer membrane enzyme glycerol-3-phosphate acyltransferase esterifies an acyl-group to the sn-1 position of sn-glycerol 3-phosphate to form 1-acyl-sn-glycerol 3-phosphate (lysophosphatidic acid or LPA). The next three steps are localized to the endoplasmic reticulum membrane. The enzyme 1-acyl-sn-glycerol-3-phosphate acyltransferase converts LPA into phosphatidic acid (1,2-diacyl-sn-glycerol 3-phosphate) by esterifying an acyl-group to the sn-2 position of the glycerol backbone. Next, magnesium-dependent phosphatidate phosphatase catalyzes the conversion of phosphatidic acid into diacylglycerol. Last, the enzyme diacylglycerol O-acyltransferase synthesizes triacylglycerol from diacylglycerol and a fatty acyl-CoA.

Reactions and transport:
1. NADH + Dihydroxyacetone phosphate + Hydrogen Ion => NAD + Glycerol 3-phosphate; catalysed by Glycerol-3-phosphate dehydrogenase [NAD(+)], cytoplasmic (GPD1)
2. Anteisopentacosanoyl-CoA + Glycerol 3-phosphate => Coenzyme A + LPA(a-25:0/0:0); catalysed by Glycerol-3-phosphate acyltransferase 1, mitochondrial (GPAM)
3. LPA(a-25:0/0:0) + Palmityl-CoA => Coenzyme A + PA(a-25:0/16:0); catalysed by 1-acyl-sn-glycerol-3-phosphate acyltransferase alpha (AGPAT1)
4. PA(a-25:0/16:0) + Water => DG(a-25:0/16:0/0:0) + Phosphate; catalysed by Phosphatidate phosphatase LPIN1 (LPIN1)
5. DG(a-25:0/16:0/0:0) + Isopentadecanoyl-CoA => Coenzyme A + TG(a-25:0/16:0/i-15:0); catalysed by Diacylglycerol O-acyltransferase 1 (DGAT1)

Linked pathways:
Glycolysis via Dihydroxyacetone phosphate

Proteins:
Glycerol-3-phosphate acyltransferase 1, mitochondrial (GPAM, Q9HCL2); Glycerol-3-phosphate dehydrogenase [NAD(+)], cytoplasmic (GPD1, P21695); 1-acyl-sn-glycerol-3-phosphate acyltransferase alpha (AGPAT1, Q99943); Diacylglycerol O-acyltransferase 1 (DGAT1, O75907); Phosphatidate phosphatase LPIN1 (LPIN1, Q14693)

Metabolites:
Anteisopentacosanoyl-CoA; Coenzyme A; DG(a-25:0/16:0/0:0); Dihydroxyacetone phosphate; Glycerol 3-phosphate; Hydrogen Ion; Isopentadecanoyl-CoA; LPA(a-25:0/0:0); NAD; NADH; PA(a-25:0/16:0); Palmityl-CoA; Phosphate; TG(a-25:0/16:0/i-15:0); Water

References:
PMID 18238778, PMID 21873652, PMID 16214399, PMID 8944226, PMID 24549054, PMID 7772607, PMID 14702039, PMID 17974005

Pathway: De Novo Triacylglycerol Biosynthesis TG(a-25:0/16:0/i-15:0) (SMP0038900, PW039804)